Fatty acid metabolism - Acidovorax carolinensis P3
KEGG pathway acis01212
Organism: Acidovorax carolinensis P3 (Prokaryotes > Bacteria > Betaproteobacteria > Acidovorax)
Derived from the reference map by orthology, which does not show that the pathway is active here.
Class: Pathway map

[Fatty acid biosynthesis, elongation (module M00083, complete in this genome)]
1. Acetyl-[acyl-carrier protein] + Malonyl-[acyl-carrier protein] => Acetoacetyl-[acp]. Acetyl-[acyl-carrier protein] + Malonyl-[acyl-carrier protein] <=> Acetoacetyl-[acp] + CO2 + Acyl-carrier protein (R04355, EC 2.3.1.179, 2.3.1.41). Catalysed by 3-oxoacyl-[acyl-carrier-protein] synthase I: CBP35_16025; 3-oxoacyl-[acyl-carrier-protein] synthase II: CBP35_04565.
2. Acetoacetyl-[acp] => (3R)-3-Hydroxybutanoyl-[acyl-carrier protein]. (3R)-3-Hydroxybutanoyl-[acyl-carrier protein] + NADP+ <=> Acetoacetyl-[acp] + NADPH + H+ (R04533, EC 1.1.1.100). Catalysed by 3-oxoacyl-[acyl-carrier protein] reductase: CBP35_00760, CBP35_02160, fabG (CBP35_04555), fabG (CBP35_06285), CBP35_11775, CBP35_14620.
3. (3R)-3-Hydroxybutanoyl-[acyl-carrier protein] => But-2-enoyl-[acyl-carrier protein]. (3R)-3-Hydroxybutanoyl-[acyl-carrier protein] <=> But-2-enoyl-[acyl-carrier protein] + H2O (R04428, EC 4.2.1.59). Catalysed by 3-hydroxyacyl-[acyl-carrier protein] dehydratase / trans-2-decenoyl-[acyl-carrier protein] isomerase: CBP35_16030.
4. But-2-enoyl-[acyl-carrier protein] => Butyryl-[acp]. Butyryl-[acp] + NAD+ <=> But-2-enoyl-[acyl-carrier protein] + NADH + H+ (R04429, EC 1.3.1.9). Catalysed by enoyl-[acyl-carrier protein] reductase I: CBP35_07000. Alternatively: Butyryl-[acp] + NADP+ <=> But-2-enoyl-[acyl-carrier protein] + NADPH + H+ (R04430, EC 1.3.1.10). Catalysed by enoyl-[acyl-carrier protein] reductase I: CBP35_07000.
5. Butyryl-[acp] + Malonyl-[acyl-carrier protein] => 3-Oxohexanoyl-[acp]. Butyryl-[acp] + Malonyl-[acyl-carrier protein] <=> 3-Oxohexanoyl-[acp] + CO2 + Acyl-carrier protein (R04952, EC 2.3.1.179, 2.3.1.41). Catalysed by 3-oxoacyl-[acyl-carrier-protein] synthase I: CBP35_16025; 3-oxoacyl-[acyl-carrier-protein] synthase II: CBP35_04565.
6. 3-Oxohexanoyl-[acp] => (3R)-3-Hydroxyhexanoyl-[acyl-carrier protein]. (3R)-3-Hydroxyhexanoyl-[acyl-carrier protein] + NADP+ <=> 3-Oxohexanoyl-[acp] + NADPH + H+ (R04953, EC 1.1.1.100). Catalysed by 3-oxoacyl-[acyl-carrier protein] reductase: CBP35_00760, CBP35_02160, fabG, CBP35_11775, CBP35_14620.
7. (3R)-3-Hydroxyhexanoyl-[acyl-carrier protein] => trans-Hex-2-enoyl-[acp]. (3R)-3-Hydroxyhexanoyl-[acyl-carrier protein] <=> trans-Hex-2-enoyl-[acp] + H2O (R04954, EC 4.2.1.59). Catalysed by 3-hydroxyacyl-[acyl-carrier protein] dehydratase / trans-2-decenoyl-[acyl-carrier protein] isomerase: CBP35_16030.
8. trans-Hex-2-enoyl-[acp] => Hexanoyl-[acp]. Hexanoyl-[acp] + NAD+ <=> trans-Hex-2-enoyl-[acp] + NADH + H+ (R04955, EC 1.3.1.9). Catalysed by enoyl-[acyl-carrier protein] reductase I: CBP35_07000. Alternatively: Hexanoyl-[acp] + NADP+ <=> trans-Hex-2-enoyl-[acp] + NADPH + H+ (R04956, EC 1.3.1.10). Catalysed by enoyl-[acyl-carrier protein] reductase I: CBP35_07000.
9. Hexanoyl-[acp] + Malonyl-[acyl-carrier protein] => 3-Oxooctanoyl-[acp]. Hexanoyl-[acp] + Malonyl-[acyl-carrier protein] <=> 3-Oxooctanoyl-[acp] + CO2 + Acyl-carrier protein (R04957, EC 2.3.1.179, 2.3.1.41). Catalysed by 3-oxoacyl-[acyl-carrier-protein] synthase I: CBP35_16025; 3-oxoacyl-[acyl-carrier-protein] synthase II: CBP35_04565.
10. 3-Oxooctanoyl-[acp] => (3R)-3-Hydroxyoctanoyl-[acyl-carrier protein]. (3R)-3-Hydroxyoctanoyl-[acyl-carrier protein] + NADP+ <=> 3-Oxooctanoyl-[acp] + NADPH + H+ (R04536, EC 1.1.1.100). Catalysed by 3-oxoacyl-[acyl-carrier protein] reductase: CBP35_00760, CBP35_02160, fabG, CBP35_11775, CBP35_14620.
11. (3R)-3-Hydroxyoctanoyl-[acyl-carrier protein] => trans-Oct-2-enoyl-[acp]. (3R)-3-Hydroxyoctanoyl-[acyl-carrier protein] <=> trans-Oct-2-enoyl-[acp] + H2O (R04537, EC 4.2.1.59). Catalysed by 3-hydroxyacyl-[acyl-carrier protein] dehydratase / trans-2-decenoyl-[acyl-carrier protein] isomerase: CBP35_16030.
12. trans-Oct-2-enoyl-[acp] => Octanoyl-[acp]. Octanoyl-[acp] + NAD+ <=> trans-Oct-2-enoyl-[acp] + NADH + H+ (R04958, EC 1.3.1.9). Catalysed by enoyl-[acyl-carrier protein] reductase I: CBP35_07000. Alternatively: Octanoyl-[acp] + NADP+ <=> trans-Oct-2-enoyl-[acp] + NADPH + H+ (R04959, EC 1.3.1.10). Catalysed by enoyl-[acyl-carrier protein] reductase I: CBP35_07000.
13. Octanoyl-[acp] + Malonyl-[acyl-carrier protein] => 3-Oxodecanoyl-[acp]. Octanoyl-[acp] + Malonyl-[acyl-carrier protein] <=> 3-Oxodecanoyl-[acp] + CO2 + Acyl-carrier protein (R04960, EC 2.3.1.179, 2.3.1.41). Catalysed by 3-oxoacyl-[acyl-carrier-protein] synthase I: CBP35_16025; 3-oxoacyl-[acyl-carrier-protein] synthase II: CBP35_04565.
14. 3-Oxodecanoyl-[acp] => (3R)-3-Hydroxydecanoyl-[acyl-carrier protein]. (3R)-3-Hydroxydecanoyl-[acyl-carrier protein] + NADP+ <=> 3-Oxodecanoyl-[acp] + NADPH (R04534, EC 1.1.1.100). Catalysed by 3-oxoacyl-[acyl-carrier protein] reductase: CBP35_00760, CBP35_02160, fabG, CBP35_11775, CBP35_14620.
15. (3R)-3-Hydroxydecanoyl-[acyl-carrier protein] => trans-Dec-2-enoyl-[acp]. (3R)-3-Hydroxydecanoyl-[acyl-carrier protein] <=> trans-Dec-2-enoyl-[acp] + H2O (R04535, EC 4.2.1.59). Catalysed by 3-hydroxyacyl-[acyl-carrier protein] dehydratase / trans-2-decenoyl-[acyl-carrier protein] isomerase: CBP35_16030.
16. trans-Dec-2-enoyl-[acp] => Decanoyl-[acp]. Decanoyl-[acp] + NAD+ <=> trans-Dec-2-enoyl-[acp] + NADH + H+ (R04961, EC 1.3.1.9). Catalysed by enoyl-[acyl-carrier protein] reductase I: CBP35_07000. Alternatively: Decanoyl-[acp] + NADP+ <=> trans-Dec-2-enoyl-[acp] + NADPH + H+ (R04962, EC 1.3.1.10). Catalysed by enoyl-[acyl-carrier protein] reductase I: CBP35_07000.
17. Decanoyl-[acp] + Malonyl-[acyl-carrier protein] => 3-Oxododecanoyl-[acp]. Decanoyl-[acp] + Malonyl-[acyl-carrier protein] <=> 3-Oxododecanoyl-[acp] + CO2 + Acyl-carrier protein (R04963, EC 2.3.1.179, 2.3.1.41). Catalysed by 3-oxoacyl-[acyl-carrier-protein] synthase I: CBP35_16025; 3-oxoacyl-[acyl-carrier-protein] synthase II: CBP35_04565.
18. 3-Oxododecanoyl-[acp] => (3R)-3-Hydroxydodecanoyl-[acyl-carrier protein]. (3R)-3-Hydroxydodecanoyl-[acyl-carrier protein] + NADP+ <=> 3-Oxododecanoyl-[acp] + NADPH + H+ (R04964, EC 1.1.1.100). Catalysed by 3-oxoacyl-[acyl-carrier protein] reductase: CBP35_00760, CBP35_02160, fabG, CBP35_11775, CBP35_14620.
19. (3R)-3-Hydroxydodecanoyl-[acyl-carrier protein] => trans-Dodec-2-enoyl-[acp]. (3R)-3-Hydroxydodecanoyl-[acyl-carrier protein] <=> trans-Dodec-2-enoyl-[acp] + H2O (R04965, EC 4.2.1.59). Catalysed by 3-hydroxyacyl-[acyl-carrier protein] dehydratase / trans-2-decenoyl-[acyl-carrier protein] isomerase: CBP35_16030.
20. trans-Dodec-2-enoyl-[acp] => Dodecanoyl-[acyl-carrier protein]. Dodecanoyl-[acyl-carrier protein] + NAD+ <=> trans-Dodec-2-enoyl-[acp] + NADH + H+ (R04724, EC 1.3.1.9). Catalysed by enoyl-[acyl-carrier protein] reductase I: CBP35_07000. Alternatively: Dodecanoyl-[acyl-carrier protein] + NADP+ <=> trans-Dodec-2-enoyl-[acp] + NADPH + H+ (R04725, EC 1.3.1.10). Catalysed by enoyl-[acyl-carrier protein] reductase I: CBP35_07000.
21. Dodecanoyl-[acyl-carrier protein] + Malonyl-[acyl-carrier protein] => 3-Oxotetradecanoyl-[acp]. Dodecanoyl-[acyl-carrier protein] + Malonyl-[acyl-carrier protein] <=> 3-Oxotetradecanoyl-[acp] + CO2 + Acyl-carrier protein (R04726, EC 2.3.1.179, 2.3.1.41). Catalysed by 3-oxoacyl-[acyl-carrier-protein] synthase I: CBP35_16025; 3-oxoacyl-[acyl-carrier-protein] synthase II: CBP35_04565.
22. 3-Oxotetradecanoyl-[acp] => (3R)-3-Hydroxytetradecanoyl-[acyl-carrier protein]. (3R)-3-Hydroxytetradecanoyl-[acyl-carrier protein] + NADP+ <=> 3-Oxotetradecanoyl-[acp] + NADPH + H+ (R04566, EC 1.1.1.100). Catalysed by 3-oxoacyl-[acyl-carrier protein] reductase: CBP35_00760, CBP35_02160, fabG, CBP35_11775, CBP35_14620.
23. (3R)-3-Hydroxytetradecanoyl-[acyl-carrier protein] => trans-Tetradec-2-enoyl-[acp]. (3R)-3-Hydroxytetradecanoyl-[acyl-carrier protein] <=> trans-Tetradec-2-enoyl-[acp] + H2O (R04568, EC 4.2.1.59). Catalysed by 3-hydroxyacyl-[acyl-carrier protein] dehydratase / trans-2-decenoyl-[acyl-carrier protein] isomerase: CBP35_16030.
24. trans-Tetradec-2-enoyl-[acp] => Tetradecanoyl-[acp]. Tetradecanoyl-[acp] + NAD+ <=> trans-Tetradec-2-enoyl-[acp] + NADH + H+ (R04966, EC 1.3.1.9). Catalysed by enoyl-[acyl-carrier protein] reductase I: CBP35_07000. Alternatively: Tetradecanoyl-[acp] + NADP+ <=> trans-Tetradec-2-enoyl-[acp] + NADPH + H+ (R04967, EC 1.3.1.10). Catalysed by enoyl-[acyl-carrier protein] reductase I: CBP35_07000.
25. Tetradecanoyl-[acp] + Malonyl-[acyl-carrier protein] => 3-Oxohexadecanoyl-[acp]. Tetradecanoyl-[acp] + Malonyl-[acyl-carrier protein] <=> 3-Oxohexadecanoyl-[acp] + CO2 + Acyl-carrier protein (R04968, EC 2.3.1.179, 2.3.1.41). Catalysed by 3-oxoacyl-[acyl-carrier-protein] synthase I: CBP35_16025; 3-oxoacyl-[acyl-carrier-protein] synthase II: CBP35_04565.
26. 3-Oxohexadecanoyl-[acp] => (3R)-3-Hydroxypalmitoyl-[acyl-carrier protein]. (3R)-3-Hydroxypalmitoyl-[acyl-carrier protein] + NADP+ <=> 3-Oxohexadecanoyl-[acp] + NADPH + H+ (R04543, EC 1.1.1.100). Catalysed by 3-oxoacyl-[acyl-carrier protein] reductase: CBP35_00760, CBP35_02160, fabG, CBP35_11775, CBP35_14620.
27. (3R)-3-Hydroxypalmitoyl-[acyl-carrier protein] => trans-Hexadec-2-enoyl-[acp]. (3R)-3-Hydroxypalmitoyl-[acyl-carrier protein] <=> trans-Hexadec-2-enoyl-[acp] + H2O (R04544, EC 4.2.1.59). Catalysed by 3-hydroxyacyl-[acyl-carrier protein] dehydratase / trans-2-decenoyl-[acyl-carrier protein] isomerase: CBP35_16030.
28. trans-Hexadec-2-enoyl-[acp] => Hexadecanoyl-[acp]. Hexadecanoyl-[acp] + NAD+ <=> trans-Hexadec-2-enoyl-[acp] + NADH + H+ (R04969, EC 1.3.1.9). Catalysed by enoyl-[acyl-carrier protein] reductase I: CBP35_07000. Alternatively: Hexadecanoyl-[acp] + NADP+ <=> trans-Hexadec-2-enoyl-[acp] + NADPH + H+ (R04970, EC 1.3.1.10). Catalysed by enoyl-[acyl-carrier protein] reductase I: CBP35_07000.

[beta-Oxidation (module M00087, complete in this genome)]
1. Palmitoyl-CoA => trans-Hexadec-2-enoyl-CoA. Palmitoyl-CoA + FAD <=> trans-Hexadec-2-enoyl-CoA + FADH2 (R01279, EC 1.3.8.7, 1.3.8.8). Catalysed by acyl-CoA dehydrogenase: CBP35_00690, CBP35_01850, CBP35_02220, CBP35_09315, CBP35_18295, CBP35_18570; long-chain-acyl-CoA dehydrogenase: CBP35_18215, CBP35_18810.
2. trans-Hexadec-2-enoyl-CoA <=> (S)-3-Hydroxyhexadecanoyl-CoA. (S)-3-Hydroxyhexadecanoyl-CoA <=> trans-Hexadec-2-enoyl-CoA + H2O (R04738, EC 4.2.1.17). Catalysed by enoyl-CoA hydratase: CBP35_14890.
3. (S)-3-Hydroxyhexadecanoyl-CoA <=> 3-Oxopalmitoyl-CoA. (S)-3-Hydroxyhexadecanoyl-CoA + NAD+ <=> 3-Oxopalmitoyl-CoA + NADH + H+ (R04737, EC 1.1.1.35). Catalysed by 3-hydroxyacyl-CoA dehydrogenase: CBP35_07355, CBP35_15810.
4. 3-Oxopalmitoyl-CoA <=> Tetradecanoyl-CoA + Acetyl-CoA. Tetradecanoyl-CoA + Acetyl-CoA <=> CoA + 3-Oxopalmitoyl-CoA (R03991, EC 2.3.1.16). Catalysed by acetyl-CoA acyltransferase: CBP35_07360, CBP35_15800, CBP35_18225.
5. Tetradecanoyl-CoA => trans-Tetradec-2-enoyl-CoA. Tetradecanoyl-CoA + FAD <=> trans-Tetradec-2-enoyl-CoA + FADH2 (R03990, EC 1.3.8.7, 1.3.8.8). Catalysed by acyl-CoA dehydrogenase: CBP35_00690, CBP35_01850, CBP35_02220, CBP35_09315, CBP35_18295, CBP35_18570; long-chain-acyl-CoA dehydrogenase: CBP35_18215, CBP35_18810.
6. trans-Tetradec-2-enoyl-CoA <=> (S)-3-Hydroxytetradecanoyl-CoA. (S)-3-Hydroxytetradecanoyl-CoA <=> trans-Tetradec-2-enoyl-CoA + H2O (R04740, EC 4.2.1.17). Catalysed by enoyl-CoA hydratase: CBP35_14890.
7. (S)-3-Hydroxytetradecanoyl-CoA <=> 3-Oxotetradecanoyl-CoA. (S)-3-Hydroxytetradecanoyl-CoA + NAD+ <=> 3-Oxotetradecanoyl-CoA + NADH (R04739, EC 1.1.1.35). Catalysed by 3-hydroxyacyl-CoA dehydrogenase: CBP35_07355, CBP35_15810.
8. 3-Oxotetradecanoyl-CoA <=> Lauroyl-CoA + Acetyl-CoA. Lauroyl-CoA + Acetyl-CoA <=> CoA + 3-Oxotetradecanoyl-CoA (R03858, EC 2.3.1.16). Catalysed by acetyl-CoA acyltransferase: CBP35_07360, CBP35_15800, CBP35_18225.
9. Lauroyl-CoA => 2-trans-Dodecenoyl-CoA. Lauroyl-CoA + FAD <=> 2-trans-Dodecenoyl-CoA + FADH2 (R03857, EC 1.3.8.7, 1.3.8.8). Catalysed by acyl-CoA dehydrogenase: CBP35_00690, CBP35_01850, CBP35_02220, CBP35_09315, CBP35_18295, CBP35_18570; long-chain-acyl-CoA dehydrogenase: CBP35_18215, CBP35_18810.
10. 2-trans-Dodecenoyl-CoA <=> (S)-3-Hydroxydodecanoyl-CoA. (S)-3-Hydroxydodecanoyl-CoA <=> 2-trans-Dodecenoyl-CoA + H2O (R04170, EC 4.2.1.17). Catalysed by enoyl-CoA hydratase: CBP35_14890.
11. (S)-3-Hydroxydodecanoyl-CoA <=> 3-Oxododecanoyl-CoA. (S)-3-Hydroxydodecanoyl-CoA + NAD+ <=> 3-Oxododecanoyl-CoA + NADH + H+ (R04741, EC 1.1.1.35). Catalysed by 3-hydroxyacyl-CoA dehydrogenase: CBP35_07355, CBP35_15810.
12. 3-Oxododecanoyl-CoA <=> Decanoyl-CoA + Acetyl-CoA. Decanoyl-CoA + Acetyl-CoA <=> CoA + 3-Oxododecanoyl-CoA (R04742, EC 2.3.1.16). Catalysed by acetyl-CoA acyltransferase: CBP35_07360, CBP35_15800, CBP35_18225.
13. Decanoyl-CoA => trans-Dec-2-enoyl-CoA. Decanoyl-CoA + FAD <=> trans-Dec-2-enoyl-CoA + FADH2 (R04754, EC 1.3.8.7, 1.3.8.8). Catalysed by acyl-CoA dehydrogenase: CBP35_00690, CBP35_01850, CBP35_02220, CBP35_09315, CBP35_18295, CBP35_18570; long-chain-acyl-CoA dehydrogenase: CBP35_18215, CBP35_18810.
14. trans-Dec-2-enoyl-CoA <=> (S)-Hydroxydecanoyl-CoA. (S)-Hydroxydecanoyl-CoA <=> trans-Dec-2-enoyl-CoA + H2O (R04744, EC 4.2.1.17). Catalysed by enoyl-CoA hydratase: CBP35_14890.
15. (S)-Hydroxydecanoyl-CoA <=> 3-Oxodecanoyl-CoA. (S)-Hydroxydecanoyl-CoA + NAD+ <=> 3-Oxodecanoyl-CoA + NADH + H+ (R04743, EC 1.1.1.35). Catalysed by 3-hydroxyacyl-CoA dehydrogenase: CBP35_07355, CBP35_15810.
16. 3-Oxodecanoyl-CoA <=> Octanoyl-CoA + Acetyl-CoA. Octanoyl-CoA + Acetyl-CoA <=> CoA + 3-Oxodecanoyl-CoA (R03778, EC 2.3.1.16). Catalysed by acetyl-CoA acyltransferase: CBP35_07360, CBP35_15800, CBP35_18225.
17. Octanoyl-CoA => trans-Oct-2-enoyl-CoA. Octanoyl-CoA + FAD <=> trans-Oct-2-enoyl-CoA + FADH2 (R03777, EC 1.3.8.7, 1.3.8.8). Catalysed by acyl-CoA dehydrogenase: CBP35_00690, CBP35_01850, CBP35_02220, CBP35_09315, CBP35_18295, CBP35_18570; long-chain-acyl-CoA dehydrogenase: CBP35_18215, CBP35_18810.
18. trans-Oct-2-enoyl-CoA <=> (S)-3-Hydroxyoctanoyl-CoA. (S)-3-Hydroxyoctanoyl-CoA <=> trans-Oct-2-enoyl-CoA + H2O (R04746, EC 4.2.1.17). Catalysed by enoyl-CoA hydratase: CBP35_14890.
19. (S)-3-Hydroxyoctanoyl-CoA <=> 3-Oxooctanoyl-CoA. (S)-3-Hydroxyoctanoyl-CoA + NAD+ <=> 3-Oxooctanoyl-CoA + NADH + H+ (R04745, EC 1.1.1.35). Catalysed by 3-hydroxyacyl-CoA dehydrogenase: CBP35_07355, CBP35_15810.
20. 3-Oxooctanoyl-CoA <=> Hexanoyl-CoA + Acetyl-CoA. Hexanoyl-CoA + Acetyl-CoA <=> CoA + 3-Oxooctanoyl-CoA (R04747, EC 2.3.1.16). Catalysed by acetyl-CoA acyltransferase: CBP35_07360, CBP35_15800, CBP35_18225.
21. Hexanoyl-CoA => trans-Hex-2-enoyl-CoA. Hexanoyl-CoA + FAD <=> trans-Hex-2-enoyl-CoA + FADH2 (R04751, EC 1.3.8.1, 1.3.8.7, 1.3.8.8). Catalysed by butyryl-CoA dehydrogenase: CBP35_02640; acyl-CoA dehydrogenase: CBP35_00690, CBP35_01850, CBP35_02220, CBP35_09315, CBP35_18295, CBP35_18570; long-chain-acyl-CoA dehydrogenase: CBP35_18215, CBP35_18810.
22. trans-Hex-2-enoyl-CoA <=> (S)-Hydroxyhexanoyl-CoA. (S)-Hydroxyhexanoyl-CoA <=> trans-Hex-2-enoyl-CoA + H2O (R04749, EC 4.2.1.17). Catalysed by enoyl-CoA hydratase: CBP35_14890.
23. (S)-Hydroxyhexanoyl-CoA <=> 3-Oxohexanoyl-CoA. (S)-Hydroxyhexanoyl-CoA + NAD+ <=> 3-Oxohexanoyl-CoA + NADH + H+ (R04748, EC 1.1.1.35). Catalysed by 3-hydroxyacyl-CoA dehydrogenase: CBP35_07355, CBP35_15810.
24. 3-Oxohexanoyl-CoA <=> Butanoyl-CoA + Acetyl-CoA. Acetyl-CoA + Butanoyl-CoA <=> CoA + 3-Oxohexanoyl-CoA (R01177, EC 2.3.1.16, 2.3.1.9). Catalysed by acetyl-CoA C-acetyltransferase: CBP35_02630, CBP35_06465, CBP35_07360, CBP35_08280, CBP35_09630, CBP35_18325, CBP35_18805; acetyl-CoA acyltransferase: CBP35_07360, CBP35_15800, CBP35_18225.
25. Butanoyl-CoA <=> Crotonoyl-CoA. Butanoyl-CoA + FAD <=> FADH2 + Crotonoyl-CoA (R01175, EC 1.3.8.1, 1.3.8.7). Catalysed by butyryl-CoA dehydrogenase: CBP35_02640; acyl-CoA dehydrogenase: CBP35_00690, CBP35_01850, CBP35_02220, CBP35_09315, CBP35_18295, CBP35_18570.
26. Crotonoyl-CoA <=> (S)-3-Hydroxybutanoyl-CoA. (S)-3-Hydroxybutanoyl-CoA <=> Crotonoyl-CoA + H2O (R03026, EC 4.2.1.17). Catalysed by enoyl-CoA hydratase: CBP35_14890.
27. (S)-3-Hydroxybutanoyl-CoA <=> Acetoacetyl-CoA. (S)-3-Hydroxybutanoyl-CoA + NAD+ <=> Acetoacetyl-CoA + NADH + H+ (R01975, EC 1.1.1.35). Catalysed by 3-hydroxyacyl-CoA dehydrogenase: CBP35_07355, CBP35_15810.
28. Acetoacetyl-CoA <=> Acetyl-CoA. 2 Acetyl-CoA <=> CoA + Acetoacetyl-CoA (R00238, EC 2.3.1.16, 2.3.1.9). Catalysed by acetyl-CoA C-acetyltransferase: CBP35_02630, CBP35_06465, CBP35_07360, CBP35_08280, CBP35_09630, CBP35_18325, CBP35_18805; acetyl-CoA acyltransferase: CBP35_07360, CBP35_15800, CBP35_18225.

[Further reactions]
* Acetyl-CoA => Malonyl-CoA. ATP + Acetyl-CoA + HCO3- <=> ADP + Orthophosphate + Malonyl-CoA (R00742, EC 6.4.1.2). Catalysed by acetyl-CoA carboxylase, biotin carboxylase subunit: CBP35_14970; acetyl-CoA carboxylase carboxyl transferase subunit alpha: CBP35_11875; acetyl-CoA carboxylase carboxyl transferase subunit beta: CBP35_04660.
* Malonyl-CoA => Malonyl-[acyl-carrier protein]. Malonyl-CoA + Acyl-carrier protein <=> CoA + Malonyl-[acyl-carrier protein] (R01626, EC 2.3.1.39). Catalysed by [acyl-carrier-protein] S-malonyltransferase: CBP35_04550.
* Hexadecanoic acid => Palmitoyl-CoA. ATP + Hexadecanoic acid + CoA <=> AMP + Palmitoyl-CoA + Diphosphate (R01280, EC 6.2.1.3). Catalysed by long-chain-fatty-acid---CoA ligase: CBP35_00900, CBP35_16450, CBP35_18220, CBP35_18795.
* Hexadecanoyl-[acp] => 3-Oxostearoyl-[acp]. Hexadecanoyl-[acp] + Malonyl-[acyl-carrier protein] <=> 3-Oxostearoyl-[acp] + Acyl-carrier protein + CO2 (R07762, EC 2.3.1.179, 2.3.1.41). Catalysed by 3-oxoacyl-[acyl-carrier-protein] synthase I: CBP35_16025; 3-oxoacyl-[acyl-carrier-protein] synthase II: CBP35_04565.
* 3-Oxostearoyl-[acp] => (3R)-3-Hydroxyoctadecanoyl-[acyl-carrier protein]. 3-Oxostearoyl-[acp] + NADPH + H+ <=> (3R)-3-Hydroxyoctadecanoyl-[acyl-carrier protein] + NADP+ (R07763, EC 1.1.1.100). Catalysed by 3-oxoacyl-[acyl-carrier protein] reductase: CBP35_00760, CBP35_02160, fabG, CBP35_11775, CBP35_14620.
* (2E)-Octadecenoyl-[acp] => Octadecanoyl-[acyl-carrier protein]. (2E)-Octadecenoyl-[acp] + NADH + H+ <=> Octadecanoyl-[acyl-carrier protein] + NAD+ (R07765, EC 1.3.1.9). Catalysed by enoyl-[acyl-carrier protein] reductase I: CBP35_07000.
* Links Stearoyl-CoA and Oleoyl-CoA. Stearoyl-CoA + 2 Ferrocytochrome b5 + Oxygen + 2 H+ <=> Oleoyl-CoA + 2 Ferricytochrome b5 + 2 H2O (R02222, EC 1.14.19.1). Catalysed by stearoyl-CoA desaturase (Delta-9 desaturase): CBP35_04150.

[Modules complete in this genome]
* beta-Oxidation, acyl-CoA synthesis (M00086)
* Fatty acid biosynthesis, elongation (M00083)
* beta-Oxidation (M00087)
